Organism: Bos taurus
Category: Metabolite Pathway / Metabolic
Propagated by homology from SMP0015063

Summary
Phosphatidylethanolamines (PE) are a class of phospholipids that incorporate a phosphoric acid headgroup into a diacylglycerol backbone. They are the second most abundant phospholipid in eukaryotic cell membranes, and contrary to phosphatidylcholine, it is concentrated with phosphatidylserine in the cell membrane's inner leaflet. In the visualization, all enzymes that are dark green in colour are membrane-localized. The first pathway synthesizes phosphatidylethanolamine from ethanolamine via the Kennedy pathway. First, the cytosol-localized enzyme choline/ethanolamine kinase catalyzes the conversion of choline into phosphocholine. Second, choline-phosphate cytidylyltransferase, localized to the endoplasmic reticulum membrane, catalyzes the conversion of phosphocholine to CDP-choline. Last, choline/ethanolaminephosphotransferase catalyzes phosphatidylcholine biosynthesis from CDP-choline. It requires either magnesium or manganese ions as cofactors. Phosphatidylethanolamine is also synthesized from phosphatidylserine at the mitochondrial inner membrane by phosphatidylserine decarboxylase. Phosphatidylserine, itself, is synthesized using a base-exchange reaction with phosphatidylcholine. This reaction is catalyzed by phosphatidylserine synthase which is located in the endoplasmic reticulum membrane.

Proteins
Phosphatidylserine decarboxylase proenzyme, mitochondrial (PISD, Q58DH2); Ethanolamine-phosphate cytidylyltransferase (PCYT2, Q5EA75); Choline kinase alpha (CHKA, F1MI39); Phosphatidylserine synthase 1 (PTDSS1, Q2KHY9); Ethanolaminephosphotransferase 1 (SELENOI, Q17QM4)

Metabolites
Adenosine diphosphate; Adenosine triphosphate; CDP-Ethanolamine; Carbon dioxide; Choline; Cytidine monophosphate; Cytidine triphosphate; DG(14:0/18:1(9Z)/0:0); Ethanolamine; Hydrogen Ion; L-Serine; O-Phosphoethanolamine; PC(14:0/18:1(9Z)); PE(14:0/18:1(9Z)); PS(14:0/18:1(9Z)); Pyrophosphate

Steps
1. Ethanolamine + Adenosine triphosphate => Adenosine diphosphate + Hydrogen Ion + O-Phosphoethanolamine; catalyst: Choline kinase alpha (CHKA); EC 2.7.1.82
2. Cytidine triphosphate + O-Phosphoethanolamine => CDP-Ethanolamine + Pyrophosphate; catalyst: Ethanolamine-phosphate cytidylyltransferase (PCYT2); EC 2.7.7.14
3. CDP-Ethanolamine + DG(14:0/18:1(9Z)/0:0) => Cytidine monophosphate + PE(14:0/18:1(9Z)); catalyst: Ethanolaminephosphotransferase 1 (SELENOI)
4. Transport: PE(14:0/18:1(9Z)) [Endoplasmic Reticulum Membrane] => PE(14:0/18:1(9Z)) [Mitochondrial Inner Membrane]
5. L-Serine + PC(14:0/18:1(9Z)) => PS(14:0/18:1(9Z)) + Choline; catalyst: Phosphatidylserine synthase 1 (PTDSS1); EC 2.7.8.-
6. Transport: PS(14:0/18:1(9Z)) [Endoplasmic Reticulum Membrane] => PS(14:0/18:1(9Z)) [Mitochondrial Inner Membrane]
7. PS(14:0/18:1(9Z)) => Carbon dioxide + PE(14:0/18:1(9Z)); catalyst: Phosphatidylserine decarboxylase proenzyme, mitochondrial (PISD)

Linked pathways
Phosphatidylcholine Biosynthesis via PC(14:0/18:1(9Z))

References
PMID 19393038, PMID 16305752, PMID 6859873

Pathway: Phosphatidylethanolamine Biosynthesis PE(14:0/18:1(9Z)) (SMP0082240, PW083258)